Pathway: Biosynthesis of secondary metabolites - Aggregatibacter actinomycetemcomitans D11S-1 (part 1 of 2)
KEGG pathway aat01110
Organism: Aggregatibacter actinomycetemcomitans D11S-1 (Prokaryotes > Bacteria > other Gammaproteobacteria > Aggregatibacter)
Projected from a reference pathway through KEGG orthologs, so not all of it need apply to this organism.
Class: Pathway map

## Heme biosynthesis, plants and bacteria, glutamate => heme (module M00121, complete in this genome)
Step 1: L-Glutamate <=> L-Glutamyl-tRNA(Glu). tRNA(Glu) + L-Glutamate + ATP <=> L-Glutamyl-tRNA(Glu) + Diphosphate + AMP (R05578, EC 6.1.1.17). Catalysed by glutamyl-tRNA synthetase: D11S_2114.
Step 2: L-Glutamyl-tRNA(Glu) <=> (S)-4-Amino-5-oxopentanoate. L-Glutamyl-tRNA(Glu) + NADPH + H+ <=> (S)-4-Amino-5-oxopentanoate + tRNA(Glu) + NADP+ (R04109, EC 1.2.1.70). Catalysed by glutamyl-tRNA reductase: hemA (D11S_1166).
Step 3: (S)-4-Amino-5-oxopentanoate <=> 5-Aminolevulinate. 5-Aminolevulinate <=> (S)-4-Amino-5-oxopentanoate (R02272, EC 5.4.3.8). Catalysed by glutamate-1-semialdehyde 2,1-aminomutase: D11S_1551.
Step 4: 5-Aminolevulinate <=> Porphobilinogen. 2 5-Aminolevulinate <=> Porphobilinogen + 2 H2O (R00036, EC 4.2.1.24). Catalysed by porphobilinogen synthase: D11S_0503.
Step 5: Porphobilinogen <=> Hydroxymethylbilane. 4 Porphobilinogen + H2O <=> Hydroxymethylbilane + 4 Ammonia (R00084, EC 2.5.1.61). Catalysed by hydroxymethylbilane synthase: D11S_0695.
Step 6: Hydroxymethylbilane <=> Uroporphyrinogen III. Hydroxymethylbilane <=> Uroporphyrinogen III + H2O (R03165, EC 4.2.1.75). Catalysed by uroporphyrinogen-III synthase: D11S_0696.
Step 7: Uroporphyrinogen III <=> Coproporphyrinogen III. Uroporphyrinogen III <=> Coproporphyrinogen III + 4 CO2 (R03197, EC 4.1.1.37). Catalysed by uroporphyrinogen decarboxylase: hemE (D11S_0685).
Step 8: Coproporphyrinogen III <=> Protoporphyrinogen IX. Coproporphyrinogen III + 2 S-Adenosyl-L-methionine <=> Protoporphyrinogen IX + 2 CO2 + 2 L-Methionine + 2 5'-Deoxyadenosine (R06895, EC 1.3.98.3). Catalysed by oxygen-independent coproporphyrinogen III oxidase: D11S_2099.
Step 9: Protoporphyrinogen IX <=> Protoporphyrin. Protoporphyrinogen IX + 3 Quinone <=> Protoporphyrin + 3 Hydroquinone (R09489, EC 1.3.5.3). Catalysed by menaquinone-dependent protoporphyrinogen oxidase: D11S_0582.
Step 10: Protoporphyrin <=> Heme. Protoporphyrin + Fe2+ <=> Heme + 2 H+ (R00310, EC 4.98.1.1). Catalysed by protoporphyrin/coproporphyrin ferrochelatase: hemH (D11S_1576).

## Riboflavin biosynthesis, plants and bacteria, GTP => riboflavin/FMN/FAD (module M00125, complete in this genome)
Step 1: GTP <=> 2,5-Diamino-6-(5-phospho-D-ribosylamino)pyrimidin-4(3H)-one. GTP + 4 H2O <=> Formate + 2,5-Diamino-6-(5-phospho-D-ribosylamino)pyrimidin-4(3H)-one + 2 Orthophosphate (R00425, EC 3.5.4.25). Catalysed by GTP cyclohydrolase II: D11S_1693.
Step 2: 2,5-Diamino-6-(5-phospho-D-ribosylamino)pyrimidin-4(3H)-one <=> 5-Amino-6-(5'-phosphoribosylamino)uracil. 2,5-Diamino-6-(5-phospho-D-ribosylamino)pyrimidin-4(3H)-one + H2O <=> 5-Amino-6-(5'-phosphoribosylamino)uracil + Ammonia (R03459, EC 3.5.4.26). Catalysed by diaminohydroxyphosphoribosylaminopyrimidine deaminase / 5-amino-6-(5-phosphoribosylamino)uracil reductase: ribD (D11S_1108).
Step 3: 5-Amino-6-(5'-phosphoribosylamino)uracil <=> 5-Amino-6-(5'-phospho-D-ribitylamino)uracil. 5-Amino-6-(5'-phospho-D-ribitylamino)uracil + NADP+ <=> 5-Amino-6-(5'-phosphoribosylamino)uracil + NADPH + H+ (R03458, EC 1.1.1.193). Catalysed by diaminohydroxyphosphoribosylaminopyrimidine deaminase / 5-amino-6-(5-phosphoribosylamino)uracil reductase: ribD.
Step 4: 5-Amino-6-(5'-phospho-D-ribitylamino)uracil <=> 5-Amino-6-(1-D-ribitylamino)uracil. 5-Amino-6-(5'-phospho-D-ribitylamino)uracil + H2O <=> 5-Amino-6-(1-D-ribitylamino)uracil + Orthophosphate (R07280, EC 3.1.3.104). Catalysed by FMN hydrolase / 5-amino-6-(5-phospho-D-ribitylamino)uracil phosphatase: D11S_0544.
Step 5: New starting compound: D-Ribulose 5-phosphate <=> L-3,4-Dihydroxybutan-2-one 4-phosphate. D-Ribulose 5-phosphate <=> L-3,4-Dihydroxybutan-2-one 4-phosphate + Formate (R07281, EC 4.1.99.12). Catalysed by 3,4-dihydroxy 2-butanone 4-phosphate synthase: ribB (D11S_0155).
Step 6: 5-Amino-6-(1-D-ribitylamino)uracil + L-3,4-Dihydroxybutan-2-one 4-phosphate <=> 6,7-Dimethyl-8-(D-ribityl)lumazine. 5-Amino-6-(1-D-ribitylamino)uracil + L-3,4-Dihydroxybutan-2-one 4-phosphate <=> 6,7-Dimethyl-8-(D-ribityl)lumazine + 2 H2O + Orthophosphate (R04457, EC 2.5.1.78). Catalysed by 6,7-dimethyl-8-ribityllumazine synthase: ribH (D11S_0991).
Step 7: 6,7-Dimethyl-8-(D-ribityl)lumazine <=> Riboflavin. 2 6,7-Dimethyl-8-(D-ribityl)lumazine <=> Riboflavin + 5-Amino-6-(1-D-ribitylamino)uracil (R00066, EC 2.5.1.9). Catalysed by riboflavin synthase: D11S_1025.
Step 8: Riboflavin <=> FMN. ATP + Riboflavin <=> ADP + FMN (R00549, EC 2.7.1.26). Catalysed by riboflavin kinase / FMN adenylyltransferase: D11S_1924.
Step 9: FMN <=> FAD. ATP + FMN <=> Diphosphate + FAD (R00161, EC 2.7.7.2). Catalysed by riboflavin kinase / FMN adenylyltransferase: D11S_1924.

## Shikimate pathway, phosphoenolpyruvate + erythrose-4P => chorismate (module M00022, complete in this genome)
Step 1: Phosphoenolpyruvate + D-Erythrose 4-phosphate <=> 2-Dehydro-3-deoxy-D-arabino-heptonate 7-phosphate. Phosphoenolpyruvate + D-Erythrose 4-phosphate + H2O <=> 2-Dehydro-3-deoxy-D-arabino-heptonate 7-phosphate + Orthophosphate (R01826, EC 2.5.1.54). Catalysed by 3-deoxy-7-phosphoheptulonate synthase: D11S_0986.
Step 2: 2-Dehydro-3-deoxy-D-arabino-heptonate 7-phosphate <=> 3-Dehydroquinate. 2-Dehydro-3-deoxy-D-arabino-heptonate 7-phosphate <=> 3-Dehydroquinate + Orthophosphate (R03083, EC 4.2.3.4). Catalysed by 3-dehydroquinate synthase: D11S_0454.
Step 3: 3-Dehydroquinate <=> 3-Dehydroshikimate. 3-Dehydroquinate <=> 3-Dehydroshikimate + H2O (R03084, EC 4.2.1.10). Catalysed by 3-dehydroquinate dehydratase II: D11S_2092.
Step 4: 3-Dehydroshikimate <=> Shikimate. Shikimate + NADP+ <=> 3-Dehydroshikimate + NADPH + H+ (R02413, EC 1.1.1.25). Catalysed by shikimate dehydrogenase: D11S_0227, D11S_1096.
Step 5: Shikimate <=> Shikimate 3-phosphate. ATP + Shikimate <=> ADP + Shikimate 3-phosphate (R02412, EC 2.7.1.71). Catalysed by shikimate kinase: aroK (D11S_0453).
Step 6: Shikimate 3-phosphate <=> 5-O-(1-Carboxyvinyl)-3-phosphoshikimate. Phosphoenolpyruvate + Shikimate 3-phosphate <=> Orthophosphate + 5-O-(1-Carboxyvinyl)-3-phosphoshikimate (R03460, EC 2.5.1.19). Catalysed by 3-phosphoshikimate 1-carboxyvinyltransferase: D11S_1793.
Step 7: 5-O-(1-Carboxyvinyl)-3-phosphoshikimate <=> Chorismate. 5-O-(1-Carboxyvinyl)-3-phosphoshikimate <=> Chorismate + Orthophosphate (R01714, EC 4.2.3.5). Catalysed by chorismate synthase: D11S_1613.

## Threonine biosynthesis, aspartate => homoserine => threonine (module M00018, complete in this genome)
Step 1: L-Aspartate <=> 4-Phospho-L-aspartate. ATP + L-Aspartate <=> ADP + 4-Phospho-L-aspartate (R00480, EC 2.7.2.4). Catalysed by bifunctional aspartokinase / homoserine dehydrogenase 1: thrA (D11S_1497).
Step 2: 4-Phospho-L-aspartate <=> L-Aspartate 4-semialdehyde. L-Aspartate 4-semialdehyde + Orthophosphate + NADP+ <=> 4-Phospho-L-aspartate + NADPH + H+ (R02291, EC 1.2.1.11). Catalysed by aspartate-semialdehyde dehydrogenase: D11S_0553.
Step 3: L-Aspartate 4-semialdehyde <=> L-Homoserine. L-Homoserine + NAD+ <=> L-Aspartate 4-semialdehyde + NADH + H+ (R01773, EC 1.1.1.3). Catalysed by bifunctional aspartokinase / homoserine dehydrogenase 1: thrA. Alternatively: L-Homoserine + NADP+ <=> L-Aspartate 4-semialdehyde + NADPH + H+ (R01775, EC 1.1.1.3). Catalysed by bifunctional aspartokinase / homoserine dehydrogenase 1: thrA.
Step 4: L-Homoserine <=> O-Phospho-L-homoserine. ATP + L-Homoserine <=> ADP + O-Phospho-L-homoserine (R01771, EC 2.7.1.39). Catalysed by homoserine kinase: D11S_1498.
Step 5: O-Phospho-L-homoserine <=> L-Threonine. O-Phospho-L-homoserine + H2O <=> L-Threonine + Orthophosphate (R01466, EC 4.2.3.1). Catalysed by threonine synthase: D11S_1500.

## dTDP-L-Rha biosynthesis, Glc-1P => dTDP-L-Rha (module M00793, complete in this genome)
Step 1: D-Glucose 1-phosphate <=> dTDP-glucose. dTTP + D-Glucose 1-phosphate <=> Diphosphate + dTDP-glucose (R02328, EC 2.7.7.24). Catalysed by glucose-1-phosphate thymidylyltransferase: D11S_1709.
Step 2: dTDP-glucose <=> dTDP-4-oxo-6-deoxy-D-glucose. dTDP-glucose <=> dTDP-4-oxo-6-deoxy-D-glucose + H2O (R06513, EC 4.2.1.46). Catalysed by dTDP-glucose 4,6-dehydratase: D11S_1710.
Step 3: dTDP-4-oxo-6-deoxy-D-glucose <=> dTDP-4-dehydro-beta-L-rhamnose (R06514, EC 5.1.3.13). Catalysed by dTDP-4-dehydrorhamnose 3,5-epimerase: D11S_1707.
Step 4: dTDP-4-dehydro-beta-L-rhamnose <=> dTDP-L-rhamnose. dTDP-L-rhamnose + NADP+ <=> dTDP-4-dehydro-beta-L-rhamnose + NADPH + H+ (R02777, EC 1.1.1.133). Catalysed by dTDP-4-dehydrorhamnose reductase: D11S_1708.

## Cysteine biosynthesis, serine => cysteine (module M00021, complete in this genome)
Step 1: L-Serine <=> O-Acetyl-L-serine. L-Serine + Acetyl-CoA <=> O-Acetyl-L-serine + CoA (R00586, EC 2.3.1.30). Catalysed by serine O-acetyltransferase: D11S_0307.
Step 2: O-Acetyl-L-serine + Hydrogen sulfide <=> L-Cysteine. O-Acetyl-L-serine + Hydrogen sulfide <=> L-Cysteine + Acetate (R00897, EC 2.5.1.47). Catalysed by cysteine synthase: D11S_1533.

## Menaquinone biosynthesis, chorismate (+ polyprenyl-PP) => menaquinol (module M00116, partly present)
Step 1: Chorismate <=> Isochorismate (R01717, EC 5.4.4.2). Catalysed by menaquinone-specific isochorismate synthase: D11S_2018.
Step 2: Isochorismate <=> 2-Succinyl-5-enolpyruvyl-6-hydroxy-3-cyclohexene-1-carboxylate. Isochorismate + 2-Oxoglutarate <=> 2-Succinyl-5-enolpyruvyl-6-hydroxy-3-cyclohexene-1-carboxylate + CO2 (R08165, EC 2.2.1.9). Catalysed by 2-succinyl-5-enolpyruvyl-6-hydroxy-3-cyclohexene-1-carboxylate synthase: D11S_2019.
Step 3: 2-Succinyl-5-enolpyruvyl-6-hydroxy-3-cyclohexene-1-carboxylate <=> (1R,6R)-6-Hydroxy-2-succinylcyclohexa-2,4-diene-1-carboxylate. 2-Succinyl-5-enolpyruvyl-6-hydroxy-3-cyclohexene-1-carboxylate <=> (1R,6R)-6-Hydroxy-2-succinylcyclohexa-2,4-diene-1-carboxylate + Pyruvate (R08166, EC 4.2.99.20). Catalysed by 2-succinyl-6-hydroxy-2,4-cyclohexadiene-1-carboxylate synthase: D11S_2020.
Step 4: (1R,6R)-6-Hydroxy-2-succinylcyclohexa-2,4-diene-1-carboxylate <=> 2-Succinylbenzoate. 2-Succinylbenzoate + H2O <=> (1R,6R)-6-Hydroxy-2-succinylcyclohexa-2,4-diene-1-carboxylate (R04031, EC 4.2.1.113). Catalysed by o-succinylbenzoate synthase: D11S_2093.
Step 5: 2-Succinylbenzoate <=> 2-Succinylbenzoyl-CoA. ATP + 2-Succinylbenzoate + CoA <=> AMP + Diphosphate + 2-Succinylbenzoyl-CoA (R04030, EC 6.2.1.26). Catalysed by o-succinylbenzoate---CoA ligase: D11S_1615.
Step 6: 2-Succinylbenzoyl-CoA <=> 1,4-Dihydroxy-2-naphthoyl-CoA. 2-Succinylbenzoyl-CoA <=> 1,4-Dihydroxy-2-naphthoyl-CoA + H2O (R07263, EC 4.1.3.36). Catalysed by naphthoate synthase: D11S_2096.
Step 7: 1,4-Dihydroxy-2-naphthoyl-CoA <=> 1,4-Dihydroxy-2-naphthoate. 1,4-Dihydroxy-2-naphthoyl-CoA + H2O <=> 1,4-Dihydroxy-2-naphthoate + CoA (R07262, EC 3.1.2.28). Catalysed by 1,4-dihydroxy-2-naphthoyl-CoA hydrolase: D11S_1575.
Step 8: 1,4-Dihydroxy-2-naphthoate + all-trans-Polyprenyl diphosphate <=> Demethylmenaquinol. all-trans-Polyprenyl diphosphate + 1,4-Dihydroxy-2-naphthoate <=> Demethylmenaquinol + Diphosphate + CO2 (R10757, EC 2.5.1.74). Catalysed by 1,4-dihydroxy-2-naphthoate polyprenyltransferase: D11S_2053.
Step 9: Demethylmenaquinol <=> Menaquinol. Reaction R09736. No gene is listed for this step.

## C5 isoprenoid biosynthesis, non-mevalonate pathway (module M00096, partly present)
Step 1: D-Glyceraldehyde 3-phosphate + Pyruvate <=> 1-Deoxy-D-xylulose 5-phosphate. Pyruvate + D-Glyceraldehyde 3-phosphate <=> 1-Deoxy-D-xylulose 5-phosphate + CO2 (R05636, EC 2.2.1.7). Catalysed by 1-deoxy-D-xylulose-5-phosphate synthase: D11S_1286.
Step 2: 1-Deoxy-D-xylulose 5-phosphate <=> 2-C-Methyl-D-erythritol 4-phosphate. 2-C-Methyl-D-erythritol 4-phosphate + NADP+ <=> 1-Deoxy-D-xylulose 5-phosphate + NADPH + H+ (R05688, EC 1.1.1.267). Catalysed by 1-deoxy-D-xylulose-5-phosphate reductoisomerase: D11S_0244.
Step 3: 2-C-Methyl-D-erythritol 4-phosphate <=> 4-(Cytidine 5'-diphospho)-2-C-methyl-D-erythritol. 2-C-Methyl-D-erythritol 4-phosphate + CTP <=> 4-(Cytidine 5'-diphospho)-2-C-methyl-D-erythritol + Diphosphate (R05633, EC 2.7.7.60). Catalysed by 2-C-methyl-D-erythritol 4-phosphate cytidylyltransferase: D11S_0370.
Step 4: 4-(Cytidine 5'-diphospho)-2-C-methyl-D-erythritol <=> 2-Phospho-4-(cytidine 5'-diphospho)-2-C-methyl-D-erythritol. 4-(Cytidine 5'-diphospho)-2-C-methyl-D-erythritol + ATP <=> 2-Phospho-4-(cytidine 5'-diphospho)-2-C-methyl-D-erythritol + ADP (R05634, EC 2.7.1.148). Catalysed by 4-diphosphocytidyl-2-C-methyl-D-erythritol kinase: D11S_1783.
Step 5: 2-Phospho-4-(cytidine 5'-diphospho)-2-C-methyl-D-erythritol <=> 2-C-Methyl-D-erythritol 2,4-cyclodiphosphate. 2-Phospho-4-(cytidine 5'-diphospho)-2-C-methyl-D-erythritol <=> 2-C-Methyl-D-erythritol 2,4-cyclodiphosphate + CMP (R05637, EC 4.6.1.12). Catalysed by 2-C-methyl-D-erythritol 2,4-cyclodiphosphate synthase: ispF (D11S_0371).
Step 6: 2-C-Methyl-D-erythritol 2,4-cyclodiphosphate <=> 1-Hydroxy-2-methyl-2-butenyl 4-diphosphate. 2-C-Methyl-D-erythritol 2,4-cyclodiphosphate + 2 Reduced ferredoxin <=> 1-Hydroxy-2-methyl-2-butenyl 4-diphosphate + H2O + 2 Oxidized ferredoxin (R08689, EC 1.17.7.1). Catalysed by (E)-4-hydroxy-3-methylbut-2-enyl-diphosphate synthase: D11S_2030. Alternatively: 1-Hydroxy-2-methyl-2-butenyl 4-diphosphate + H2O + Oxidized flavodoxin <=> 2-C-Methyl-D-erythritol 2,4-cyclodiphosphate + Reduced flavodoxin (R10859, EC 1.17.7.3). Catalysed by (E)-4-hydroxy-3-methylbut-2-enyl-diphosphate synthase: D11S_2030.
Step 7: 1-Hydroxy-2-methyl-2-butenyl 4-diphosphate <=> Isopentenyl diphosphate. 1-Hydroxy-2-methyl-2-butenyl 4-diphosphate + 2 Reduced ferredoxin + 2 H+ <=> Isopentenyl diphosphate + 2 Oxidized ferredoxin + H2O (R05884, EC 1.17.7.4). Catalysed by 4-hydroxy-3-methylbut-2-en-1-yl diphosphate reductase: ispH (D11S_1928).
Step 8: Isopentenyl diphosphate <=> Dimethylallyl diphosphate. Reaction R01123. No gene is listed for this step.

## Lysine biosynthesis, DAP aminotransferase pathway, aspartate => lysine (module M00527, partly present)
Step 1: L-Aspartate <=> 4-Phospho-L-aspartate. Reaction R00480 (thrA), as in step 1 of module M00018.
Step 2: 4-Phospho-L-aspartate <=> L-Aspartate 4-semialdehyde. Reaction R02291 (D11S_0553), as in step 2 of module M00018.
Step 3: L-Aspartate 4-semialdehyde <=> (2S,4S)-4-Hydroxy-2,3,4,5-tetrahydrodipicolinate. L-Aspartate 4-semialdehyde + Pyruvate <=> (2S,4S)-4-Hydroxy-2,3,4,5-tetrahydrodipicolinate + H2O (R10147, EC 4.3.3.7). Catalysed by 4-hydroxy-tetrahydrodipicolinate synthase: D11S_1490.
Step 4: (2S,4S)-4-Hydroxy-2,3,4,5-tetrahydrodipicolinate <=> 2,3,4,5-Tetrahydrodipicolinate. 2,3,4,5-Tetrahydrodipicolinate + NAD+ + H2O <=> (2S,4S)-4-Hydroxy-2,3,4,5-tetrahydrodipicolinate + NADH + H+ (R04198, EC 1.17.1.8). Catalysed by 4-hydroxy-tetrahydrodipicolinate reductase: D11S_0996. Alternatively: 2,3,4,5-Tetrahydrodipicolinate + NADP+ + H2O <=> (2S,4S)-4-Hydroxy-2,3,4,5-tetrahydrodipicolinate + NADPH + H+ (R04199, EC 1.17.1.8). Catalysed by 4-hydroxy-tetrahydrodipicolinate reductase: D11S_0996.
Step 5: 2,3,4,5-Tetrahydrodipicolinate <=> LL-2,6-Diaminoheptanedioate. Reaction R07613. No gene is listed for this step.
Step 6: LL-2,6-Diaminoheptanedioate <=> meso-2,6-Diaminoheptanedioate (R02735, EC 5.1.1.7). Catalysed by diaminopimelate epimerase: dapF (D11S_0546).
Step 7: meso-2,6-Diaminoheptanedioate <=> L-Lysine. meso-2,6-Diaminoheptanedioate <=> L-Lysine + CO2 (R00451, EC 4.1.1.20). Catalysed by diaminopimelate decarboxylase: D11S_0727.

## Tryptophan biosynthesis, chorismate => tryptophan (module M00023, partly present)
Step 1: Chorismate <=> Anthranilate. Chorismate + Ammonia <=> Anthranilate + Pyruvate + H2O (R00985, EC 4.1.3.27). Catalysed by anthranilate synthase component I: D11S_1370. Alternatively: Chorismate + L-Glutamine <=> Anthranilate + Pyruvate + L-Glutamate (R00986, EC 4.1.3.27). Catalysed by anthranilate synthase component I: D11S_1370.
Step 2: Anthranilate <=> N-(5-Phospho-D-ribosyl)anthranilate. N-(5-Phospho-D-ribosyl)anthranilate + Diphosphate <=> Anthranilate + 5-Phospho-alpha-D-ribose 1-diphosphate (R01073, EC 2.4.2.18). Catalysed by anthranilate phosphoribosyltransferase: D11S_1373.
Step 3: N-(5-Phospho-D-ribosyl)anthranilate <=> 1-(2-Carboxyphenylamino)-1-deoxy-D-ribulose 5-phosphate (R03509, EC 5.3.1.24). Catalysed by indole-3-glycerol phosphate synthase / phosphoribosylanthranilate isomerase: D11S_1374.
Step 4: 1-(2-Carboxyphenylamino)-1-deoxy-D-ribulose 5-phosphate <=> Indoleglycerol phosphate. 1-(2-Carboxyphenylamino)-1-deoxy-D-ribulose 5-phosphate <=> Indoleglycerol phosphate + CO2 + H2O (R03508, EC 4.1.1.48). Catalysed by indole-3-glycerol phosphate synthase / phosphoribosylanthranilate isomerase: D11S_1374.
Step 5: Indoleglycerol phosphate <=> L-Tryptophan. L-Serine + Indoleglycerol phosphate <=> L-Tryptophan + D-Glyceraldehyde 3-phosphate + H2O (R02722, EC 4.2.1.20). Catalysed by tryptophan synthase alpha chain: D11S_1387; tryptophan synthase beta chain: D11S_1386.

## Ornithine-ammonia cycle (module M00978, partly present)
Step 1: Ammonia <=> L-Glutamine. ATP + L-Glutamate + Ammonia <=> ADP + Orthophosphate + L-Glutamine (R00253, EC 6.3.1.2). Catalysed by glutamine synthetase: glnA (D11S_1485).
Step 2: L-Glutamine <=> Carbamoyl phosphate. Reaction R00575. No gene is listed for this step.
Step 3: Carbamoyl phosphate <=> L-Citrulline. Carbamoyl phosphate + L-Ornithine <=> Orthophosphate + L-Citrulline (R01398, EC 2.1.3.3). Catalysed by ornithine carbamoyltransferase: D11S_0084.
Step 4: L-Citrulline <=> N-(L-Arginino)succinate. ATP + L-Citrulline + L-Aspartate <=> AMP + Diphosphate + N-(L-Arginino)succinate (R01954, EC 6.3.4.5). Catalysed by argininosuccinate synthase: D11S_1140.
Step 5: N-(L-Arginino)succinate <=> L-Arginine. N-(L-Arginino)succinate <=> Fumarate + L-Arginine (R01086, EC 4.3.2.1). Catalysed by argininosuccinate lyase: D11S_2119.
Step 6: L-Arginine <=> CO2 + Ammonia. Reaction R13308. No gene is listed for this step.

## Trehalose biosynthesis, D-glucose-1P => trehalose (module M00565, partly present)
Step 1: D-Glucose 1-phosphate <=> ADP-glucose. ATP + D-Glucose 1-phosphate <=> Diphosphate + ADP-glucose (R00948, EC 2.7.7.27). Catalysed by glucose-1-phosphate adenylyltransferase: glgC (D11S_1311).
Step 2: ADP-glucose <=> Amylose. ADP-glucose + Amylose <=> ADP + Amylose (R02421, EC 2.4.1.21). Catalysed by starch synthase: glgA (D11S_1312).
Step 3: Amylose <=> Starch (R02110, EC 2.4.1.18). Catalysed by 1,4-alpha-glucan branching enzyme: D11S_1309.
Step 4: Starch <=> Maltodextrin. Reaction R11261. No gene is listed for this step.
Step 5: Maltodextrin <=> 1-alpha-D-[(1->4)-alpha-D-Glucosyl](n-1)-alpha-D-glucopyranoside. Reaction R01824. No gene is listed for this step.
Step 6: 1-alpha-D-[(1->4)-alpha-D-Glucosyl](n-1)-alpha-D-glucopyranoside <=> alpha,alpha-Trehalose. Reaction R11256. No gene is listed for this step.

## C10-C20 isoprenoid biosynthesis, bacteria (module M00364, partly present)
Step 1: Dimethylallyl diphosphate + Isopentenyl diphosphate <=> Geranyl diphosphate. Dimethylallyl diphosphate + Isopentenyl diphosphate <=> Diphosphate + Geranyl diphosphate (R01658, EC 2.5.1.1). Catalysed by farnesyl diphosphate synthase: D11S_1287.
Step 2: Geranyl diphosphate + Isopentenyl diphosphate <=> trans,trans-Farnesyl diphosphate. Geranyl diphosphate + Isopentenyl diphosphate <=> Diphosphate + trans,trans-Farnesyl diphosphate (R02003, EC 2.5.1.10). Catalysed by farnesyl diphosphate synthase: D11S_1287.
Step 3: trans,trans-Farnesyl diphosphate + Isopentenyl diphosphate <=> Geranylgeranyl diphosphate. Reaction R02061. No gene is listed for this step.

## Further reactions
- Acetyl-CoA <=> Acetoacetyl-CoA. 2 Acetyl-CoA <=> CoA + Acetoacetyl-CoA (R00238, EC 2.3.1.9). Catalysed by acetyl-CoA C-acetyltransferase: D11S_0080.
- Pyruvate <=> (S)-2-Acetolactate. (S)-2-Acetolactate + CO2 <=> 2 Pyruvate (R00226, EC 2.2.1.6). Catalysed by acetolactate synthase I/II/III large subunit: D11S_0362.
- 3-Methyl-2-oxobutanoic acid <=> L-Valine. L-Valine + 2-Oxoglutarate <=> 3-Methyl-2-oxobutanoic acid + L-Glutamate (R01214, EC 2.6.1.42). Catalysed by branched-chain amino acid aminotransferase: D11S_1112.
- 2-Oxobutanoate <=> (S)-2-Aceto-2-hydroxybutanoate. Pyruvate + 2-Oxobutanoate <=> (S)-2-Aceto-2-hydroxybutanoate + CO2 (R08648, EC 2.2.1.6). Catalysed by acetolactate synthase I/II/III large subunit: D11S_0362.
- (S)-3-Methyl-2-oxopentanoic acid <=> L-Isoleucine. L-Isoleucine + 2-Oxoglutarate <=> (S)-3-Methyl-2-oxopentanoic acid + L-Glutamate (R02199, EC 2.6.1.42). Catalysed by branched-chain amino acid aminotransferase: D11S_1112.
- 3-(Imidazol-4-yl)-2-oxopropyl phosphate <=> L-Histidinol phosphate. L-Histidinol phosphate + 2-Oxoglutarate <=> 3-(Imidazol-4-yl)-2-oxopropyl phosphate + L-Glutamate (R03243, EC 2.6.1.9). Catalysed by histidinol-phosphate aminotransferase: D11S_1792, D11S_1804.
- 2-Phosphoglycolate <=> Glycolate. 2-Phosphoglycolate + H2O <=> Glycolate + Orthophosphate (R01334, EC 3.1.3.18). Catalysed by phosphoglycolate phosphatase: D11S_0367.
- Hydrogen peroxide <=> Oxygen. 2 Hydrogen peroxide <=> Oxygen + 2 H2O (R00009, EC 1.11.1.6). Catalysed by catalase: D11S_2121.
- Glycine <=> L-Serine. 5,10-Methylenetetrahydrofolate + Glycine + H2O <=> Tetrahydrofolate + L-Serine (R00945, EC 2.1.2.1). Catalysed by glycine hydroxymethyltransferase: glyA (D11S_1821).
- Hydroxypyruvate <=> D-Glycerate. D-Glycerate + NAD+ <=> Hydroxypyruvate + NADH + H+ (R01388, EC 1.1.1.29). Catalysed by glycerate dehydrogenase: D11S_0982.
- Glycine <=> Ammonia. Glycine + Tetrahydrofolate + NAD+ <=> 5,10-Methylenetetrahydrofolate + Ammonia + CO2 + NADH + H+ (R01221, EC 1.4.1.27). Catalysed by dihydrolipoyl dehydrogenase: D11S_1238.
- Chorismate <=> 4-Hydroxybenzoate. 4-Hydroxybenzoate + Pyruvate <=> Chorismate (R01302, EC 4.1.3.40). Catalysed by chorismate lyase: D11S_1456.
- D-Fructose 6-phosphate <=> D-Mannose 6-phosphate. D-Mannose 6-phosphate <=> D-Fructose 6-phosphate (R00772, EC 5.3.1.8). Catalysed by mannose-6-phosphate isomerase: D11S_1161.
- D-Mannose 6-phosphate <=> D-Mannose 1-phosphate (R01818, EC 5.4.2.8). Catalysed by phosphomannomutase: D11S_0141, D11S_0653.
- Uroporphyrinogen III <=> Precorrin 2. 2 S-Adenosyl-L-methionine + Uroporphyrinogen III <=> 2 S-Adenosyl-L-homocysteine + Precorrin 2 (R03194, EC 2.1.1.107). Catalysed by uroporphyrin-III C-methyltransferase: D11S_0697.
- Anthraniloyl-CoA <=> 2-Methylquinolin-4-ol. Anthraniloyl-CoA + 2 Malonyl-CoA <=> 2-Methylquinolin-4-ol + 3 CO2 + 3 CoA (R12049, EC 2.3.1.-). Catalysed by acyl carrier protein: D11S_0538, D11S_0539, D11S_2150.
- Indoleglycerol phosphate <=> Indole. Indoleglycerol phosphate <=> Indole + D-Glyceraldehyde 3-phosphate (R02340, EC 4.2.1.20). Catalysed by tryptophan synthase alpha chain: D11S_1387; tryptophan synthase beta chain: D11S_1386.
